incomplete reductive TCA cycle in an organism or community that the file does not name
Subsystem of Generated by homology with MetaCyc database (JunGeng/Microbiota-D3), a genome-scale metabolic model of an organism or community that the file does not name. It holds 3 reactions and 3 genes.

reaction | equation | compartment | EC | gene rule | PMID
FUMHYDR-RXN: fumarase;fumarate hydratase;fumarase C;fumarase A;fumarase B | (S)-malate ⇌ fumarate + H2O | system | 4.2.1.2 | WP_012738294.1 | -
PYRUFLAVREDUCT-RXN: pyruvate synthase;pyruvate:ferredoxin oxidoreductase;pyruvate ferredoxin oxidoreductase;pyruvate-ferredoxin oxidoreductase | CoA + 2 Oxidized-ferredoxins + pyruvate ⇌ acetyl-CoA + CO2 + H+ + 2 Reduced-ferredoxins | system | 1.2.7.1 | WP_012738985.1 | -
PYRUVATE-CARBOXYLASE-RXN: pyruvate carboxylase | ATP + hydrogencarbonate + pyruvate → ADP + oxaloacetate + H+ + phosphate | system | 6.4.1.1 | WP_012739161.1 | -

Genes: WP_012738294.1, WP_012738985.1, WP_012739161.1